Linoleic acid metabolism in Shigella boydii serotype 4 (strain Sb227)
Subsystem of Path2Models BMID000000141390, a genome-scale metabolic model of Shigella boydii serotype 4 (strain Sb227). It holds 1 reaction and 1 gene.
The model assigns no subsystems; reactions are grouped by the KEGG pathway of their KEGG reaction, so a group may be only a fragment of its pathway. Arrows are two-way because the pipeline did not curate directions.

reaction | equation | compartment | EC | gene rule | PMID
MNXR48787_i: Phosphatidylcholine 2-acylhydrolase | linoleate + 1-acylglycerophosphocholine ⇌ a 1,2-diacyl-sn-glycero-3-phosphocholine + H2O | intracellular | 3.1.1.4 | SBO_3833 | -